Phenylalanine metabolism in Acinetobacter baumannii AC12
Subsystem of AGORA2 Acinetobacter baumannii AC12, a genome-scale metabolic model of Acinetobacter baumannii AC12, version 2.01. It holds 18 reactions and 26 genes.

reaction | equation | compartment | EC | gene rule | PMID
DDPA: 3-deoxy-D-arabino-heptulosonate 7-phosphate synthetase | D-Erythrose 4-phosphate + H2O + Phosphoenolpyruvate => 2-Dehydro-3-deoxy-D-arabino-heptonate 7-phosphate + phosphate | cytosol | 4.1.2.15 | unknown genes and (Acinetobacter_baumannii_AC12__.RAST.CDS.959 or Acinetobacter_baumannii_AC12__.RAST.CDS.243) | -
DHQS: 3-dehydroquinate synthase | 2-Dehydro-3-deoxy-D-arabino-heptonate 7-phosphate => 3-Dehydroquinate + phosphate | cytosol | 4.2.3.4 | Acinetobacter_baumannii_AC12__.RAST.CDS.2603 | -
DHQTi: 3-dehydroquinate dehydratase, irreversible | 3-Dehydroquinate => 3-Dehydroshikimate + H2O | cytosol | 4.2.1.10 | Acinetobacter_baumannii_AC12__.RAST.CDS.983 or Acinetobacter_baumannii_AC12__.RAST.CDS.3444 | -
DHSKDH: 3-Dehydroshikimate hydro-lyase | 3-Dehydroshikimate => Protocatechuate + H2O | cytosol | 4.2.1.118 | Acinetobacter_baumannii_AC12__.RAST.CDS.984 | -
SHK3Dr: shikimate dehydrogenase | 3-Dehydroshikimate + H+ + NADPH <=> NADP+ + Shikimate | cytosol | 1.1.1.25 | Acinetobacter_baumannii_AC12__.RAST.CDS.2523 | -
SHKK: shikimate kinase | ATP + Shikimate => ADP + H+ + Shikimate 5-phosphate | cytosol | 2.7.1.71 | 1198108.3.420_1.peg | -
PSCVT: 3-phosphoshikimate 1-carboxyvinyltransferase | Phosphoenolpyruvate + Shikimate 5-phosphate <=> 5-O-(1-Carboxyvinyl)-3-phosphoshikimate + phosphate | cytosol | 2.5.1.19 | 1198108.3.2240_23_6.peg | -
CHORS: chorismate synthase | 5-O-(1-Carboxyvinyl)-3-phosphoshikimate => chorismate + phosphate | cytosol | 4.2.3.5 | 1198108.3.1452_9.peg | -
CHORM: chorismate mutase | chorismate => Prephenate | cytosol | 5.4.99.5 | 1198108.3.2241_10_13.peg | -
LARGNAT: L-arogenate:2-oxoglutarate aminotransferase | L-Arogenate + Oxaloacetate <=> L-aspartate + Prephenate | cytosol | 2.6.1.57 | 1198108.3.10_21.peg or 1198108.3.1288_21.peg or 1198108.3.1353_21.peg or 1198108.3.2260_21.peg or 1198108.3.255_16.peg or 1198108.3.3243_21.peg or 1198108.3.3258_21.peg or 1198108.3.3421_21.peg or 1198108.3.3422_21.peg or 1198108.3.3468_20.peg | -
PPNDH: prephenate dehydratase | H+ + Prephenate => CO2 + H2O + keto-phenylpyruvate | cytosol | 4.2.1.51 | 1198108.3.2241_10_13.peg | -
PHETA1: Phenylalanine Transaminase | 2-Oxoglutarate + L-phenylalanine <=> L-glutamate + keto-phenylpyruvate | cytosol | 2.6.1.1, 2.6.1.42, 2.6.1.5, 2.6.1.57, 2.6.1.58, 2.6.1.9 | 1198108.3.10_21.peg or 1198108.3.1288_21.peg or 1198108.3.1353_21.peg or 1198108.3.2260_21.peg or 1198108.3.255_16.peg or 1198108.3.3243_21.peg or 1198108.3.3258_21.peg or 1198108.3.3421_21.peg or 1198108.3.3422_21.peg or 1198108.3.3468_20.peg | -
PPOR: Phenylpyruvate:Oxygen Oxidoreductase (Hydroxylating, Decarboxylating) | O2 + keto-phenylpyruvate => 2-Hydroxyphenylacetate + CO2 | cytosol | 1.13.11.27 | Acinetobacter_baumannii_AC12__.RAST.CDS.1137 | -
QUIDH: Quinate:pyrroloquinoline-quinone 5-oxidoreductase | Pyrroloquinoline-quinone + Quinate => 3-Dehydroquinate + Reduced pyrroloquinoline-quinone | cytosol | 1.1.99.25 | Acinetobacter_baumannii_AC12__.RAST.CDS.986 or Acinetobacter_baumannii_AC12__.RAST.CDS.1419 | -
r0545: Phenylacetaldehyde:NAD+ Oxidoreductase Phenylalanine Metabolism Styrene Degradation | H2O + NAD+ + phenylacetaldehyde => 2 H+ + NADH + phenylacetate | cytosol | 1.2.1.5 | Acinetobacter_baumannii_AC12__.RAST.CDS.1013 | -
PACCOAL: Phenylacetate Coenzyme A Ligase | ATP + CoA + phenylacetate => AMP + phenylacetyl-CoA(4-) + Diphosphate | cytosol | 6.2.1.30 | Acinetobacter_baumannii_AC12__.RAST.CDS.3334 | -
PHACOAO: predicted multicomponent oxygenase/reductase subunit for phenylacetic acid degradation | H2O + O2 + phenylacetyl-CoA(4-) => cis-dihydrodiol derivative of phenylacetyl-CoA | cytosol | 1.14.13.149 | - | -
KACOAT2: Beta-ketoadipyl-CoA thiolase | CoA + cis-dihydrodiol derivative of phenylacetyl-CoA + H2O => Acetyl-CoA + 3-hydroxyadipyl-CoA | cytosol | 2.3.1.16 | - | -